Glyoxylate Metabolism in an organism or community that the file does not name
Subsystem of SRR9220692.asm1 (Gibbons-Lab/2021_microbiome_course_data), a genome-scale metabolic model of an organism or community that the file does not name. It holds 4 reactions and 3 genes.
The model file names no subsystems; reactions are grouped by the subsystem or pathway that their identifiers have in BiGG, VMH, KEGG or MetaCyc, so a group may be only a fragment of its pathway.

reaction | equation | compartment | EC | gene rule | PMID
DHGLYH: Dehydroglycine Hydratase | Dehydroglycine + H2O + H+ => Glyoxylate + Ammonium | cytosol | - | none (spontaneous) | -
GLXCL: Glyoxalate carboligase | 2 Glyoxylate + H+ => 2-Hydroxy-3-oxopropanoate + CO2 | cytosol | 4.1.1.47 | k141_23_39 | -
GLYCLTDy: Glycolate dehydrogenase (NADP) | Glyoxylate + H+ + Nicotinamide adenine dinucleotide phosphate - reduced => Glycolate + Nicotinamide adenine dinucleotide phosphate | cytosol | 1.1.1.79 | k141_17_249 | -
GLYCK: Glycerate kinase | ATP + (R)-Glycerate => 3-Phospho-D-glycerate + ADP + H+ | cytosol | 2.7.1.31 | k141_6_36 | -